# Cardiolipin Biosynthesis CL(16:0/18:0/20:0/20:3(8Z,11Z,14Z)) (SMP0083612, PW084630)

Organism: Caenorhabditis elegans
Category: Metabolite Pathway / Metabolic

## Summary
Cardiolipin (CL) is an important component of the inner mitochondrial membrane where it constitutes about 20% of the total lipid composition. It is essential for the optimal function of numerous enzymes that are involved in mitochondrial energy metabolism (Wikipedia). Cardiolipin biosynthesis occurs mainly in the mitochondria, but there also exists an alternative synthesis route for CDP-diacylglycerol that takes place in the endoplasmic reticulum. This second route may supplement this pathway. All membrane-localized enzymes are coloured dark green in the image. First, dihydroxyacetone phosphate (or glycerone phosphate) from glycolysis is used by the cytosolic enzyme glycerol-3-phosphate dehydrogenase [NAD(+)] to synthesize sn-glycerol 3-phosphate. Second, the mitochondrial outer membrane enzyme glycerol-3-phosphate acyltransferase esterifies an acyl-group to the sn-1 position of sn-glycerol 3-phosphate to form 1-acyl-sn-glycerol 3-phosphate (lysophosphatidic acid or LPA). Third, the enzyme 1-acyl-sn-glycerol-3-phosphate acyltransferase converts LPA into phosphatidic acid (PA or 1,2-diacyl-sn-glycerol 3-phosphate) by esterifying an acyl-group to the sn-2 position of the glycerol backbone. PA is then transferred to the inner mitochondrial membrane to continue cardiolipin synthesis. Fourth, magnesium-dependent phosphatidate cytidylyltransferase catalyzes the conversion of PA into CDP-diacylglycerol. Fifth, CDP-diacylglycerol--glycerol-3-phosphate 3-phosphatidyltransferase synthesizes phosphatidylglycerophosphate (PGP). Sixth, phosphatidylglycerophosphatase and protein-tyrosine phosphatase dephosphorylates PGP to form phosphatidylglycerol (PG). Last, cardiolipin synthase catalyzes the synthesis of cardiolipin by transferring a phosphatidyl group from a second CDP-diacylglycerol to PG.

## Reactions
1. NADH + Dihydroxyacetone phosphate + Hydrogen Ion => NAD + Glycerol 3-phosphate; catalysed by Glycerol-3-phosphate dehydrogenase [NAD(+)], cytoplasmic (gpdh-2)
2. Palmityl-CoA + Glycerol 3-phosphate => Coenzyme A + LPA(16:0/0:0); catalysed by Probable glycerol-3-phosphate acyltransferase, mitochondrial (acl-6)
3. Stearoyl-CoA + LPA(16:0/0:0) => Coenzyme A + PA(16:0/18:0); catalysed by Putative 1-acyl-sn-glycerol-3-phosphate acyltransferase acl-1 (acl-1)
4. Transport: PA(16:0/18:0) [Mitochondrial Outer Membrane] => PA(16:0/18:0) [Mitochondrial Inner Membrane]
5. Cytidine triphosphate + PA(16:0/18:0) => CDP-DG(16:0/18:0) + Pyrophosphate; catalysed by Phosphatidate cytidylyltransferase (cdgs-1); EC 2.7.7.41
6. CDP-DG(16:0/18:0) + Glycerol 3-phosphate => Cytidine monophosphate + PGP(16:0/18:0); catalysed by CDP-diacylglycerol--glycerol-3-phosphate 3-phosphatidyltransferase (pgs-1); EC 2.7.8.5
7. Water + PGP(16:0/18:0) => PG(16:0/18:0) + Phosphate; catalysed by Uncharacterized protein (F13D11.3)
8. PG(16:0/18:0) + CDP-DG(20:0/20:3(8Z,11Z,14Z)) => Cytidine monophosphate + CL(16:0/18:0/20:0/20:3(8Z,11Z,14Z)); catalysed by Probable cardiolipin synthase (CMP-forming) (crls-1)

## Linked pathways
Glycolysis via Dihydroxyacetone phosphate

## Proteins
Probable glycerol-3-phosphate dehydrogenase 2 (gpdh-2, P34517); Probable cardiolipin synthase (CMP-forming) (crls-1, O01916); Uncharacterized protein (F13D11.3, Q19388); CDP-diacylglycerol--glycerol-3-phosphate 3-phosphatidyltransferase (pgs-1, Q9BL79); Phosphatidate cytidylyltransferase (cdgs-1, P53439); Putative 1-acyl-sn-glycerol-3-phosphate acyltransferase acl-1 (acl-1, Q93841); Probable glycerol-3-phosphate acyltransferase, mitochondrial (acl-6, Q22949)

## Metabolites
CDP-DG(16:0/18:0); CDP-DG(20:0/20:3(8Z,11Z,14Z)); CL(16:0/18:0/20:0/20:3(8Z,11Z,14Z)); Coenzyme A; Cytidine monophosphate; Cytidine triphosphate; Dihydroxyacetone phosphate; Glycerol 3-phosphate; Hydrogen Ion; LPA(16:0/0:0); NAD; NADH; PA(16:0/18:0); PG(16:0/18:0); PGP(16:0/18:0); Palmityl-CoA; Phosphate; Pyrophosphate; Stearoyl-CoA; Water

## References
PMID 22409430, PMID 28978773, PMID 26121959, PMID 7906398, PMID 9851916, PMID 24449268